Glycine, serine, alanine, and threonine metabolism in Anaerostipes caccae L1-92
Subsystem of Anaerostipes caccae DSM 14662 (cgj-tang/MAMBO_MCMC_run), a genome-scale metabolic model of Anaerostipes caccae L1-92. It holds 4 reactions and 15 genes.
The model file names no subsystems; reactions are grouped by the subsystem or pathway that their identifiers have in BiGG, VMH, KEGG or MetaCyc, so a group may be only a fragment of its pathway.

1. aminopropanol dehydrogenase (APPLDH), EC 1.1.1.75
   ammonioacetone + H+ + NADH => 1-Aminopropan-2-ol + NAD+  (cytosol)

2. aspartate kinase, irreversible (ASPKi)
   L-aspartate(1-) + ATP => 4-Phospho-L-aspartate + ADP  (cytosol)
   Genes: 411490.6.peg.1361 or 411490.6.peg.3011

3. homoserine dehydrogenase (NADH) (HSDx), EC 1.1.1.3
   L-homoserine + NAD+ <=> L-Aspartate 4-semialdehyde + H+ + NADH  (cytosol)
   Genes: 411490.6.peg.1112 or 411490.6.peg.2810 or 411490.6.peg.2816 or 411490.6.peg.3009

4. 3-Phospho-D-glycerateNAD+ 2-oxidoreductase (PGCDr), EC 1.1.1.95
   3-Phospho-D-glycerate + NAD+ <=> 3-phosphonatooxypyruvate(3-) + H+ + NADH  (cytosol)
   Genes: 411490.6.peg.1248 or 411490.6.peg.2142 or 411490.6.peg.2185 or 411490.6.peg.2413 or 411490.6.peg.265 or 411490.6.peg.3327 or 411490.6.peg.3489 or 411490.6.peg.586 or 411490.6.peg.646

Genes: 411490.6.peg.1361, 411490.6.peg.3011, 411490.6.peg.1112, 411490.6.peg.2810, 411490.6.peg.2816, 411490.6.peg.3009, 411490.6.peg.1248, 411490.6.peg.2142, 411490.6.peg.2185, 411490.6.peg.2413, 411490.6.peg.265, 411490.6.peg.3327, 411490.6.peg.3489, 411490.6.peg.586, 411490.6.peg.646